Cardiolipin Biosynthesis CL(i-12:0/i-21:0/i-17:0/i-18:0) (SMP0054181, PW055089)

Organism: Homo sapiens
Category: Disease

Summary
Cardiolipin (CL) is an important component of the inner mitochondrial membrane where it constitutes about 20% of the total lipid composition. It is essential for the optimal function of numerous enzymes that are involved in mitochondrial energy metabolism. (Wikipedia) Cardiolipin biosynthesis occurs mainly in the mitochondria, but there also exists an alternative synthesis route for CDP-diacylglycerol that takes place in the endoplasmic reticulum. This second route may supplement this pathway. All membrane-localized enzymes are coloured dark green in the image. First, dihydroxyacetone phosphate (or glycerone phosphate) from glycolysis is used by the cytosolic enzyme glycerol-3-phosphate dehydrogenase [NAD(+)] to synthesize sn-glycerol 3-phosphate. Second, the mitochondrial outer membrane enzyme glycerol-3-phosphate acyltransferase esterifies an acyl-group to the sn-1 position of sn-glycerol 3-phosphate to form 1-acyl-sn-glycerol 3-phosphate (lysophosphatidic acid or LPA). Third, the enzyme 1-acyl-sn-glycerol-3-phosphate acyltransferase converts LPA into phosphatidic acid (PA or 1,2-diacyl-sn-glycerol 3-phosphate) by esterifying an acyl-group to the sn-2 position of the glycerol backbone. PA is then transferred to the inner mitochondrial membrane to continue cardiolipin synthesis. Fourth, magnesium-dependent phosphatidate cytidylyltransferase catalyzes the conversion of PA into CDP-diacylglycerol. Fifth, CDP-diacylglycerol--glycerol-3-phosphate 3-phosphatidyltransferase synthesizes phosphatidylglycerophosphate (PGP). Sixth, phosphatidylglycerophosphatase and protein-tyrosine phosphatase dephosphorylates PGP to form phosphatidylglycerol (PG). Last, cardiolipin synthase catalyzes the synthesis of cardiolipin by transferring a phosphatidyl group from a second CDP-diacylglycerol to PG. It requires a divalent metal cation cofactor. Newly synthesized cardiolipins undergo remodeling, a process carried out by the enzyme tafazzin. A mutated tafazzin gene disrupts this post-synthetic remodeling and causes Barth syndrome (BTHS), an X-linked human disease (PMID: 16973164). BTHS patients seem to lack acyl specificity and consequently, many potential cardiolipin species can exist (PMID: 16226238).

Steps
1. NADH + Dihydroxyacetone phosphate + Hydrogen Ion => NAD + Glycerol 3-phosphate; enzyme: Glycerol-3-phosphate dehydrogenase [NAD(+)], cytoplasmic (GPD1)
2. Isododecanoyl-CoA + Glycerol 3-phosphate => Coenzyme A + LPA(i-12:0/0:0); enzyme: Glycerol-3-phosphate acyltransferase 1, mitochondrial (GPAM)
3. LPA(i-12:0/0:0) + Isoheneicosanoyl-CoA => Coenzyme A + PA(i-12:0/i-21:0); enzyme: 1-acyl-sn-glycerol-3-phosphate acyltransferase epsilon (AGPAT5)
4. Cytidine triphosphate + PA(i-12:0/i-21:0) => CDP-DG(i-12:0/i-21:0) + Pyrophosphate; enzyme: Phosphatidate cytidylyltransferase 2 (CDS2); EC 2.7.7.41
5. CDP-DG(i-12:0/i-21:0) + Glycerol 3-phosphate => Cytidine monophosphate + PGP(i-12:0/i-21:0); enzyme: CDP-diacylglycerol--glycerol-3-phosphate 3-phosphatidyltransferase, mitochondrial (PGS1); EC 2.7.8.5
6. Water + PGP(i-12:0/i-21:0) => Phosphate + PG(i-12:0/i-21:0); enzyme: Phosphatidylglycerophosphatase and protein-tyrosine phosphatase 1 (PTPMT1)
7. CDP-DG(i-17:0/i-18:0) + PG(i-12:0/i-21:0) => Cytidine monophosphate + CL(i-12:0/i-21:0/i-17:0/i-18:0); enzyme: Cardiolipin synthase (CRLS1)

Linked pathways
Glycolysis via Dihydroxyacetone phosphate

Proteins
Phosphatidate cytidylyltransferase 2 (CDS2, O95674); Cardiolipin synthase (CRLS1, Q9UJA2); CDP-diacylglycerol--glycerol-3-phosphate 3-phosphatidyltransferase, mitochondrial (PGS1, Q32NB8); Glycerol-3-phosphate acyltransferase 1, mitochondrial (GPAM, Q9HCL2); Glycerol-3-phosphate dehydrogenase [NAD(+)], cytoplasmic (GPD1, P21695); Phosphatidylglycerophosphatase and protein-tyrosine phosphatase 1 (PTPMT1, Q8WUK0); 1-acyl-sn-glycerol-3-phosphate acyltransferase epsilon (AGPAT5, Q9NUQ2)

Metabolites
CDP-DG(i-12:0/i-21:0); CDP-DG(i-17:0/i-18:0); CL(i-12:0/i-21:0/i-17:0/i-18:0); Coenzyme A; Cytidine monophosphate; Cytidine triphosphate; Dihydroxyacetone phosphate; Glycerol 3-phosphate; Hydrogen Ion; Isododecanoyl-CoA; Isoheneicosanoyl-CoA; LPA(i-12:0/0:0); NAD; NADH; PA(i-12:0/i-21:0); PG(i-12:0/i-21:0); PGP(i-12:0/i-21:0); Phosphate; Pyrophosphate; Water

References
PMID 16678169, PMID 21173190, PMID 22409430, PMID 18238778, PMID 16460752, PMID 24549054, PMID 7772607, PMID 14702039, PMID 17974005